# Cardiolipin Biosynthesis CL(20:5(5Z,8Z,11Z,14Z,17Z)/16:0/22:5(4Z,7Z,10Z,13Z,16Z)/20:2(11Z,14Z)) (SMP0233791)

Organism: Homo sapiens
Category: Metabolite Pathway / Metabolic

## Summary
Cardiolipin (CL) is an important component of the inner mitochondrial membrane where it constitutes about 20% of the total lipid composition. It is essential for the optimal function of numerous enzymes that are involved in mitochondrial energy metabolism (Wikipedia). Cardiolipin biosynthesis occurs mainly in the mitochondria, but there also exists an alternative synthesis route for CDP-diacylglycerol that takes place in the endoplasmic reticulum. This second route may supplement this pathway. All membrane-localized enzymes are coloured dark green in the image. First, dihydroxyacetone phosphate (or glycerone phosphate) from glycolysis is used by the cytosolic enzyme glycerol-3-phosphate dehydrogenase [NAD(+)] to synthesize sn-glycerol 3-phosphate. Second, the mitochondrial outer membrane enzyme glycerol-3-phosphate acyltransferase esterifies an acyl-group to the sn-1 position of sn-glycerol 3-phosphate to form 1-acyl-sn-glycerol 3-phosphate (lysophosphatidic acid or LPA). Third, the enzyme 1-acyl-sn-glycerol-3-phosphate acyltransferase converts LPA into phosphatidic acid (PA or 1,2-diacyl-sn-glycerol 3-phosphate) by esterifying an acyl-group to the sn-2 position of the glycerol backbone. PA is then transferred to the inner mitochondrial membrane to continue cardiolipin synthesis. Fourth, magnesium-dependent phosphatidate cytidylyltransferase catalyzes the conversion of PA into CDP-diacylglycerol. Fifth, CDP-diacylglycerol--glycerol-3-phosphate 3-phosphatidyltransferase synthesizes phosphatidylglycerophosphate (PGP). Sixth, phosphatidylglycerophosphatase and protein-tyrosine phosphatase dephosphorylates PGP to form phosphatidylglycerol (PG). Last, cardiolipin synthase catalyzes the synthesis of cardiolipin by transferring a phosphatidyl group from a second CDP-diacylglycerol to PG. It requires a divalent metal cation cofactor.

## Reactions among these elements
1. Dihydroxyacetone phosphate + NADH => Glycerol 3-phosphate + NAD; catalysed by Glycerol-3-phosphate dehydrogenase [NAD(+)], cytoplasmic (GPD1)
2. Eicosapentaenoyl-CoA + Glycerol 3-phosphate => Coenzyme A + LysoPA(20:5(5Z,8Z,11Z,14Z,17Z)/0:0); catalysed by Glycerol-3-phosphate acyltransferase (GPAM)

## Proteins
Glycerol-3-phosphate dehydrogenase [NAD(+)], cytoplasmic (GPD1, P21695); 1-Acyl-sn-glycerol-3-phosphate acyltransferase epsilon (AGPAT5, Q9NUQ2); Phosphatidate cytidylyltransferase 2 (CDS2, O95674); CDP-diacylglycerol--glycerol-3-phosphate 3-phosphatidyltransferase, mitochondrial (PGS1, Q32NB8); Phosphatidylglycerophosphatase and protein-tyrosine phosphatase 1 (PTPMT1, Q8WUK0); Cardiolipin synthase (CRLS1, Q9UJA2); Glycerol-3-phosphate acyltransferase

## Genes in the diagram
GPAM

## Metabolites
Coenzyme A; Cytidine monophosphate; Cytidine triphosphate; Dihydroxyacetone phosphate; Eicosapentaenoyl-CoA; Glycerol 3-phosphate; Hydrogen Ion; LysoPA(20:5(5Z,8Z,11Z,14Z,17Z)/0:0); NAD; NADH; PA(20:5(5Z,8Z,11Z,14Z,17Z)/16:0); PG(16:0/16:0); Phosphate; Pyrophosphate; Water

## References
PMID 16678169, PMID 21173190, PMID 22409430, PMID 16460752, PMID 24549054, PMID 7772607, PMID 14702039, PMID 17974005